# Cardiolipin Biosynthesis CL(i-14:0/i-13:0/i-21:0/i-22:0) (SMP0062254, PW063206)

Organism: Homo sapiens
Category: Disease

## Description
Cardiolipin (CL) is an important component of the inner mitochondrial membrane where it constitutes about 20% of the total lipid composition. It is essential for the optimal function of numerous enzymes that are involved in mitochondrial energy metabolism. (Wikipedia) Cardiolipin biosynthesis occurs mainly in the mitochondria, but there also exists an alternative synthesis route for CDP-diacylglycerol that takes place in the endoplasmic reticulum. This second route may supplement this pathway. All membrane-localized enzymes are coloured dark green in the image. First, dihydroxyacetone phosphate (or glycerone phosphate) from glycolysis is used by the cytosolic enzyme glycerol-3-phosphate dehydrogenase [NAD(+)] to synthesize sn-glycerol 3-phosphate. Second, the mitochondrial outer membrane enzyme glycerol-3-phosphate acyltransferase esterifies an acyl-group to the sn-1 position of sn-glycerol 3-phosphate to form 1-acyl-sn-glycerol 3-phosphate (lysophosphatidic acid or LPA). Third, the enzyme 1-acyl-sn-glycerol-3-phosphate acyltransferase converts LPA into phosphatidic acid (PA or 1,2-diacyl-sn-glycerol 3-phosphate) by esterifying an acyl-group to the sn-2 position of the glycerol backbone. PA is then transferred to the inner mitochondrial membrane to continue cardiolipin synthesis. Fourth, magnesium-dependent phosphatidate cytidylyltransferase catalyzes the conversion of PA into CDP-diacylglycerol. Fifth, CDP-diacylglycerol--glycerol-3-phosphate 3-phosphatidyltransferase synthesizes phosphatidylglycerophosphate (PGP). Sixth, phosphatidylglycerophosphatase and protein-tyrosine phosphatase dephosphorylates PGP to form phosphatidylglycerol (PG). Last, cardiolipin synthase catalyzes the synthesis of cardiolipin by transferring a phosphatidyl group from a second CDP-diacylglycerol to PG. It requires a divalent metal cation cofactor. Newly synthesized cardiolipins undergo remodeling, a process carried out by the enzyme tafazzin. A mutated tafazzin gene disrupts this post-synthetic remodeling and causes Barth syndrome (BTHS), an X-linked human disease (PMID: 16973164). BTHS patients seem to lack acyl specificity and consequently, many potential cardiolipin species can exist (PMID: 16226238).

## Reactions and transport
1. NADH + Dihydroxyacetone phosphate + Hydrogen Ion => NAD + Glycerol 3-phosphate; enzyme: Glycerol-3-phosphate dehydrogenase [NAD(+)], cytoplasmic (GPD1)
2. Isotetradecanoyl-CoA + Glycerol 3-phosphate => Coenzyme A + LPA(i-14:0/0:0); enzyme: Glycerol-3-phosphate acyltransferase 1, mitochondrial (GPAM)
3. LPA(i-14:0/0:0) + Isotridecanoyl-CoA => PA(i-14:0/i-13:0) + Coenzyme A; enzyme: 1-acyl-sn-glycerol-3-phosphate acyltransferase epsilon (AGPAT5)
4. PA(i-14:0/i-13:0) + Cytidine triphosphate => CDP-DG(i-14:0/i-13:0) + Pyrophosphate; enzyme: Phosphatidate cytidylyltransferase 2 (CDS2); EC 2.7.7.41
5. CDP-DG(i-14:0/i-13:0) + Glycerol 3-phosphate => Cytidine monophosphate + PGP(i-14:0/i-13:0); enzyme: CDP-diacylglycerol--glycerol-3-phosphate 3-phosphatidyltransferase, mitochondrial (PGS1); EC 2.7.8.5
6. Water + PGP(i-14:0/i-13:0) => PG(i-14:0/i-13:0) + Phosphate; enzyme: Phosphatidylglycerophosphatase and protein-tyrosine phosphatase 1 (PTPMT1)
7. PG(i-14:0/i-13:0) + CDP-DG(i-21:0/i-22:0) => Cytidine monophosphate + CL(i-14:0/i-13:0/i-21:0/i-22:0); enzyme: Cardiolipin synthase (CRLS1)

## Linked pathways
Glycolysis via Dihydroxyacetone phosphate

## Proteins
Phosphatidate cytidylyltransferase 2 (CDS2, O95674); Cardiolipin synthase (CRLS1, Q9UJA2); CDP-diacylglycerol--glycerol-3-phosphate 3-phosphatidyltransferase, mitochondrial (PGS1, Q32NB8); Glycerol-3-phosphate acyltransferase 1, mitochondrial (GPAM, Q9HCL2); Glycerol-3-phosphate dehydrogenase [NAD(+)], cytoplasmic (GPD1, P21695); Phosphatidylglycerophosphatase and protein-tyrosine phosphatase 1 (PTPMT1, Q8WUK0); 1-acyl-sn-glycerol-3-phosphate acyltransferase epsilon (AGPAT5, Q9NUQ2)

## Metabolites
CDP-DG(i-14:0/i-13:0); CDP-DG(i-21:0/i-22:0); CL(i-14:0/i-13:0/i-21:0/i-22:0); Coenzyme A; Cytidine monophosphate; Cytidine triphosphate; Dihydroxyacetone phosphate; Glycerol 3-phosphate; Hydrogen Ion; Isotetradecanoyl-CoA; Isotridecanoyl-CoA; LPA(i-14:0/0:0); NAD; NADH; PA(i-14:0/i-13:0); PG(i-14:0/i-13:0); PGP(i-14:0/i-13:0); Phosphate; Pyrophosphate; Water

## References
PMID 16678169, PMID 21173190, PMID 22409430, PMID 18238778, PMID 16460752, PMID 24549054, PMID 7772607, PMID 14702039, PMID 17974005